AGORA 1.03 Yersinia enterocolitica subsp. enterocolitica 8081: Inositol phosphate metabolism
Organism: Yersinia enterocolitica subsp. enterocolitica 8081
8 reactions and 7 genes.

1. 2-Inosose dehydratase (2INSD), EC 4.2.1.44
   2-Inosose → D-2,3-Diketo 4-deoxy-epi-inositol + H2O  (cytosol)
   Genes: g.26596.CDS.4214

2. D-2,3-Diketo 4-deoxy-epi-inositol dehydratase (DKDID), EC 3.7.1
   D-2,3-Diketo 4-deoxy-epi-inositol + H2O → 2-deoxy-5-keto-D-gluconic acid + H+  (cytosol)
   Genes: g.26596.CDS.4045

3. 5-deoxy-glucuronate isomerase (EC 5.3.1.-) (5DGCLURI)
   5-Deoxy glucuronic acid ⇌ 2-deoxy-5-keto-D-gluconic acid  (cytosol)
   Genes: g.26596.CDS.4156

4. 2-Deoxy-5-Keto-D-gluconate kinase (D5KGK), EC 2.7.1.92
   ATP + 2-deoxy-5-keto-D-gluconic acid → ADP + 6-phosphonato-5-dehydro-2-deoxy-D-gluconate(3-) + H+  (cytosol)
   Genes: g.26596.CDS.4287 and g.26596.CDS.4156

5. D-2,3-Dikety 4-deoxy-epi-inisitol dehydratase (DKDID2)
   D-2,3-Diketo 4-deoxy-epi-inositol + H2O → 5-Deoxy glucuronic acid + H+  (cytosol)
   Genes: g.26596.CDS.4045 or g.26596.CDS.2294

6. Myo-Inositol 1-Phosphatase (MI1PP), EC 3.1.3.25
   H2O + 1D-myo-inositol 1-phosphate(2-) → myo-inositol + phosphate  (cytosol)
   Genes: g.26596.CDS.2248 or g.26596.CDS.1898

7. Myo-Inositol 3-Phosphatase (MI3PP), EC 3.1.3.25
   H2O + 1D-myo-inositol 3-phosphate(2-) → myo-inositol + phosphate  (cytosol)
   Genes: g.26596.CDS.2248 or g.26596.CDS.1898

8. Myo-Inositol 4-Phosphatase (MI4PP), EC 3.1.3.25
   H2O + 1D-myo-inositol 4-phosphate(2-) → myo-inositol + phosphate  (cytosol)
   Genes: g.26596.CDS.2248 or g.26596.CDS.1898

Genes: g.26596.CDS.4214, g.26596.CDS.4156, g.26596.CDS.4287, g.26596.CDS.4045, g.26596.CDS.2294, g.26596.CDS.2248, g.26596.CDS.1898